GCA_000026225.1 (dienerlab/2026_strain_course): UTP and CTP dephosphorylation I
Organism: an organism or community that the file does not name
32 reactions and 17 genes.

- H2O + ATP => Phosphate + H+ + ADP in the cytosol. ATP phosphohydrolase (protein-secreting) (EC 7.6.2.2), encoded by CU928158_2_3816 or CU928158_2_1205 or CU928158_2_1425 or CU928158_2_2227 or CU928158_2_3252 or CU928158_2_3899 or CU928158_2_929.
- H2O + UTP => Phosphate + H+ + UDP in the cytosol. UTP phosphohydrolase (EC 3.6.1.15), no gene assigned.
- H2O + AMP => Phosphate + Adenosine in the cytosol. Adenosine 5'-monophosphate phosphohydrolase (EC 3.1.3.5), encoded by CU928158_2_2311 or CU928158_2_2508 or CU928158_2_297 or CU928158_2_3195 or CU928158_2_4179 or CU928158_2_485.
- H2O + GTP => Phosphate + H+ + GDP in the cytosol. GTP phosphohydrolase (vesicle-releasing) (EC 3.6.1.15), no gene assigned.
- H2O + CMP => Phosphate + Cytidine in the cytosol. Cytidine-5'-monophosphate phosphohydrolase (EC 3.1.3.5), encoded by CU928158_2_2311 or CU928158_2_2508 or CU928158_2_297 or CU928158_2_3195 or CU928158_2_4179 or CU928158_2_485.
- NH3 + ATP + UTP => Phosphate + 2 H+ + ADP + CTP in the cytosol. UTP:ammonia ligase(ADP-forming) (EC 6.3.4.2), encoded by CU928158_2_266.
- H2O + CTP => Phosphate + H+ + CDP in the cytosol. CTP phosphohydrolase (EC 3.6.1.15), no gene assigned.
- H2O + ATP + L-Glutamine + UTP => Phosphate + 2 H+ + ADP + L-Glutamate + CTP in the cytosol. UTP:L-glutamine amido-ligase (ADP-forming) (EC 6.3.4.2), encoded by CU928158_2_266.
- H2O + TPP => Phosphate + 2 H+ + Thiamine phosphate in the cytosol. Thiamin diphosphate phosphohydrolase (EC 3.6.1.15), no gene assigned.
- H2O + ITP => Phosphate + H+ + IDP in the cytosol. ITP phosphohydrolase (EC 3.6.1.15), no gene assigned.
- H2O + UMP => Phosphate + Uridine in the cytosol. Uridine 5'-monophosphate phosphohydrolase (EC 3.1.3.5), encoded by CU928158_2_2311 or CU928158_2_2508 or CU928158_2_297 or CU928158_2_3195 or CU928158_2_4179 or CU928158_2_485.
- H2O + IMP => Phosphate + Inosine in the cytosol. Inosine 5'-monophosphate phosphohydrolase (EC 3.1.3.5), encoded by CU928158_2_2311 or CU928158_2_2508 or CU928158_2_297 or CU928158_2_3195 or CU928158_2_4179 or CU928158_2_485.
- H2O + GMP => Phosphate + Guanosine in the cytosol. Guanosine 5'-monophosphate phosphohydrolase (EC 3.1.3.5), encoded by CU928158_2_2311 or CU928158_2_2508 or CU928158_2_297 or CU928158_2_3195 or CU928158_2_4179 or CU928158_2_485.
- H2O + dTMP => Phosphate + Thymidine in the cytosol. Thymidylate 5'-phosphohydrolase (EC 3.1.3.5), encoded by CU928158_2_2311 or CU928158_2_2508 or CU928158_2_297 or CU928158_2_3195 or CU928158_2_4179 or CU928158_2_485.
- H2O + dGMP => Phosphate + Deoxyguanosine in the cytosol. 2'-Deoxyguanosine 5'-monophosphate phosphohydrolase (EC 3.1.3.5), encoded by CU928158_2_2311 or CU928158_2_2508 or CU928158_2_297 or CU928158_2_3195 or CU928158_2_4179 or CU928158_2_485.
- H2O + dAMP => Phosphate + Deoxyadenosine in the cytosol. 2'-Deoxyadenosine 5'-monophosphate phosphohydrolase (EC 3.1.3.5), encoded by CU928158_2_2311 or CU928158_2_2508 or CU928158_2_297 or CU928158_2_3195 or CU928158_2_4179 or CU928158_2_485.
- H2O + dUMP => Phosphate + Deoxyuridine in the cytosol. 2'-Deoxyuridine 5'-monophosphate phosphohydrolase (EC 3.1.3.5), encoded by CU928158_2_2311 or CU928158_2_2508 or CU928158_2_297 or CU928158_2_3195 or CU928158_2_4179 or CU928158_2_485.
- H2O + NTP => Phosphate + H+ + NDP in the cytosol. NTP phosphohydrolase (EC 3.6.1.15), no gene assigned.
- H2O + Nicotinamide ribonucleotide => Phosphate + N-Ribosylnicotinamide in the cytosol. Nicotinamide ribonucleotide phosphohydrolase (EC 3.1.3.5), encoded by CU928158_2_2311 or CU928158_2_2508 or CU928158_2_297 or CU928158_2_3195 or CU928158_2_4179 or CU928158_2_485.
- H2O + dUTP => Phosphate + H+ + dUDP in the cytosol. dUTP nucleotidohydrolase (EC 3.6.1.15), no gene assigned.
- H2O + XMP => Phosphate + Xanthosine in the cytosol. Xanthosine 5'-phosphate phosphohydrolase (EC 3.1.3.5), encoded by CU928158_2_2311 or CU928158_2_2508 or CU928158_2_297 or CU928158_2_3195 or CU928158_2_4179 or CU928158_2_485.
- H2O + Nicotinate ribonucleotide => Phosphate + Nicotinate D-ribonucleoside in the cytosol. Nicotinate D-ribonucleotide phosphohydrolase (EC 3.1.3.5), encoded by CU928158_2_2311 or CU928158_2_2508 or CU928158_2_297 or CU928158_2_3195 or CU928158_2_4179 or CU928158_2_485.
- H2O + 5'-Ribonucleotide => Phosphate + H+ + Ribonucleoside in the cytosol. 5'-ribonucleotide phosphohydrolase (EC 3.1.3.5), encoded by CU928158_2_2311 or CU928158_2_2508 or CU928158_2_297 or CU928158_2_3195 or CU928158_2_4179 or CU928158_2_485.
- H2O + dIMP => Phosphate + Deoxyinosine in the cytosol. 5'-nucleotidase (dIMP) (EC 3.1.3.5), encoded by CU928158_2_2311 or CU928158_2_2508 or CU928158_2_297 or CU928158_2_3195 or CU928158_2_4179 or CU928158_2_485.
- H2O + dITP => Phosphate + H+ + dIDP in the cytosol. nucleoside-triphosphatase (dITP) (EC 3.6.1.15), no gene assigned.
- H2O + XTP => Phosphate + H+ + XDP in the cytosol. nucleoside-triphosphatase (XTP) (EC 3.6.1.15), no gene assigned.
- H2O + dGTP => Phosphate + H+ + dGDP in the cytosol. nucleoside triphosphate phosphohydrolase (EC 3.6.1.15), no gene assigned.
- H2O + dATP => Phosphate + H+ + dADP in the cytosol. nucleoside triphosphate phosphohydrolase (EC 3.6.1.15), no gene assigned.
- H2O + dCTP => Phosphate + H+ + dCDP in the cytosol. nucleoside triphosphate phosphohydrolase (EC 3.6.1.15), no gene assigned.
- H2O + dCDP => Phosphate + 2 H+ + dCMP in the cytosol. dCDP nucleotidohydrolase (EC 3.6.1.9, 3.6.1.12, 3.6.1.65), encoded by CU928158_2_1221 or CU928158_2_3067 or CU928158_2_853.
- H2O + dCMP => Phosphate + Deoxycytidine in the cytosol. 2'-Deoxycytidine 5'-monophosphate phosphohydrolase (EC 3.1.3.5), encoded by CU928158_2_2311 or CU928158_2_2508 or CU928158_2_297 or CU928158_2_3195 or CU928158_2_4179 or CU928158_2_485.
- H2O + TTP => Phosphate + H+ + dTDP in the cytosol. NUCLEOSIDE-TRIPHOSPHATASE-RXN (EC 3.6.1.15), no gene assigned.